One subsystem of NP_bin_8_pep (JianfengLiu1/Biohydrogen_GEMs_iMeta), a genome-scale metabolic model of an organism or community that the file does not name: 4 reactions and 1 gene.
The model file names no subsystems; reactions are grouped by the subsystem or pathway that their identifiers have in BiGG, VMH, KEGG or MetaCyc, so a group may be only a fragment of its pathway.

1. 4-hydroxybenzoate--coenzyme A ligase, EC 6.2.1.27
   4-Hydroxybenzoate + ATP + Coenzyme A => 4 hydroxybenoyl CoA + AMP + Diphosphate  (cytosol)

2. Succinyl:4-hydroxybenzoate CoA transferase
   4-Hydroxybenzoate + Succinyl-CoA <=> 4 hydroxybenoyl CoA + Succinate  (cytosol)
   Genes: NP_bin_8_GM001382

3. Succinyl:benzoate CoA transferase
   Benzoate + 4 H+ + Succinyl-CoA <=> Benzoyl-CoA + Succinate  (cytosol)
   Genes: NP_bin_8_GM001382

4. Benzoylsuccinyl-CoA thiolase
   Coenzyme A + 4 H+ + O-Succinylbenzoyl-CoA <=> Benzoyl-CoA + Succinyl-CoA  (cytosol)

Subsystem: Aromatic Compound degradation